One subsystem of Path2Models BMID000000140965, a genome-scale metabolic model of Verrucosispora maris (strain AB-18-032): 34 reactions and 66 genes.
The model assigns no subsystems; reactions are grouped by the KEGG pathway of their KEGG reaction, so a group may be only a fragment of its pathway. Arrows are two-way because the pipeline did not curate directions.

- H2O + cis-aconitate(3-) <-> isocitrate(3-) in the intracellular. isocitrate hydro-lyase (cis-aconitate-forming) (EC 4.2.1.3), encoded by VAB18032_25780.
- isocitrate(3-) <-> succinate(2-) + glyoxylate in the intracellular. isocitrate glyoxylate-lyase (succinate-forming) (EC 4.1.3.1), encoded by VAB18032_19180.
- H2O + acetyl-CoA(4-) + glyoxylate <-> H(+) + CoA + (S)-malate in the intracellular. acetyl-CoA:glyoxylate C-acetyltransferase (thioester-hydrolysing, carboxymethyl-forming) (EC 2.3.3.9, 4.1.3.2), encoded by VAB18032_19185 or MetaCyc_GI1P_2944_MONOMER.
- H(+) + NADH(2-) + oxaloacetate <-> NAD(+) + (S)-malate in the intracellular. (S)-malate:NAD+ oxidoreductase (EC 1.1.1.299, 1.1.1.37, 1.1.1.38), encoded by VAB18032_00480.
- CoA + ATP + (S)-malate <-> (S)-malyl-CoA + ADP + phosphate in the intracellular. (S)-Malate:CoA ligase (ADP-forming) (EC 6.2.1.9), encoded by MetaCyc_GI1P_5217_MONOMER.
- acetyl-CoA(4-) + glyoxylate <-> (S)-malyl-CoA in the intracellular. (3S)-3-carboxy-3-hydroxypropanoyl-CoA glyoxylate-lyase (acetyl-CoA-forming) (EC 4.1.3.24), no gene assigned.
- formate + NAD(+) <-> NADH(2-) + CO(2) in the intracellular. Formate:NAD+ oxidoreductase (EC 1.2.1.2), encoded by VAB18032_20900 or VAB18032_20905 or VAB18032_20910 or MetaCyc_GI1P_3285_MONOMER or MetaCyc_GI1P_3286_MONOMER or MetaCyc_GI1P_3287_MONOMER.
- H(+) + oxalate(2-) <-> CO(2) + formate in the intracellular. Oxalate carboxy-lyase (EC 4.1.1.2), encoded by VAB18032_23000.
- glycine + (6S)-5,6,7,8-tetrahydrofolate + NAD(+) <-> NADH(2-) + CO(2) + NH4(+) + (6R)-5,10-methylenetetrahydrofolate in the intracellular. glycine synthase (EC 1.4.4.2, 1.8.1.4, 2.1.2.10), encoded by VAB18032_20815 or VAB18032_27376 or MetaCyc_GI1P_3259_MONOMER.
- H(+) + CO(2) + ferrocytochrome b1 <-> formate + ferricytochrome b1 in the intracellular. Formate:ferricytochrome-b1 oxidoreductase (EC 1.2.2.1), encoded by MetaCyc_GI1P_3285_MONOMER or MetaCyc_GI1P_3286_MONOMER or MetaCyc_GI1P_3287_MONOMER.
- H2O + N-formyl-L-methioninate <-> formate + L-methionine zwitterion in the intracellular. N-Formyl-L-methionine amidohydrolase (EC 3.5.1.31), encoded by MetaCyc_GI1P_5642_MONOMER.
- H2O + 10-formyltetrahydrofolate(2-) <-> H(+) + formate + (6S)-5,6,7,8-tetrahydrofolate in the intracellular. 10-Formyltetrahydrofolate amidohydrolase (EC 3.5.1.10), no gene assigned.
- (6R)-5,10-methylenetetrahydrofolate + H2O + glycine <-> L-serine + (6S)-5,6,7,8-tetrahydrofolate in the intracellular. 5,10-Methylenetetrahydrofolate:glycine hydroxymethyltransferase (EC 2.1.2.1), encoded by VAB18032_23730 or VAB18032_29626 or VAB18032_27376 or MetaCyc_GI1P_2876_MONOMER or MetaCyc_GI1P_3541_MONOMER or MetaCyc_GI1P_4479_MONOMER or MetaCyc_GI1P_5013_MONOMER or MetaCyc_GI1P_3850_MONOMER.
- L-serine + glyoxylate <-> glycine + 3-hydroxypyruvate in the intracellular. L-Serine:glyoxylate aminotransferase (EC 2.6.1.45), encoded by VAB18032_23730 or VAB18032_29626.
- H(+) + 3-hydroxypyruvate + NADPH <-> D-glycerate + NADP(+) in the intracellular. D-Glycerate:NADP+ 2-oxidoreductase (EC 1.1.1.79, 1.1.1.81, 1.1.1.92), no gene assigned.
- H(+) + 3-phospho-D-glycerate + ADP <-> D-glycerate + ATP in the intracellular. ATP:(R)-glycerate 3-phosphotransferase (EC 2.7.1.31), encoded by VAB18032_27286 or MetaCyc_GI1P_4538_MONOMER.
- H(+) + NADPH + glyoxylate <-> glycolate + NADP(+) in the intracellular. glycolate:NADP+ oxidoreductase (EC 1.1.1.26, 1.1.1.79), encoded by VAB18032_02230 or VAB18032_05850 or VAB18032_24785.
- hydrogen peroxide + glyoxylate <-> glycolate + dioxygen in the intracellular. Glycolate:oxygen 2-oxidoreductase (EC 1.1.3.-, 1.1.3.15), encoded by VAB18032_02230 or VAB18032_05850 or VAB18032_24785.
- H2O + 2-phosphonatoglycolate(3-) <-> glycolate + phosphate in the intracellular. 2-Phosphoglycolate phosphohydrolase (EC 3.1.3.18), encoded by VAB18032_06560.
- H(+) + NADH(2-) + glyoxylate <-> glycolate + NAD(+) in the intracellular. Glycolate:NAD+ oxidoreductase (EC 1.1.1.26, 1.1.1.29, 1.1.1.79), encoded by VAB18032_02230 or VAB18032_05850 or VAB18032_24785.
- AH2 + glyoxylate <-> glycolate + an oxidized electron acceptor in the intracellular. glycolate:acceptor 2-oxidoreductase (EC 1.1.99.14), encoded by VAB18032_02230 or VAB18032_05850 or VAB18032_24785.
- 2 H2O + dioxygen <-> 2 hydrogen peroxide in the intracellular. hydrogen-peroxide:hydrogen-peroxide oxidoreductase (EC 1.11.1.21, 1.11.1.6), encoded by VAB18032_19285 or MetaCyc_GI1P_2849_MONOMER or MetaCyc_GI1P_2964_MONOMER or MetaCyc_GI1P_3962_MONOMER or MetaCyc_GI1P_5845_MONOMER.
- 2 H(+) + 3-phospho-D-glycerate + 2-phosphonatoglycolate(3-) <-> D-ribulose 1,5-bisphosphate(4-) + dioxygen in the intracellular. D-Ribulose 1,5-bisphosphate oxygenase (EC 4.1.1.-, 4.1.1.39), encoded by VAB18032_09225.
- H(+) + L-glutamine zwitterion + ADP + phosphate <-> NH4(+) + ATP + L-glutamate in the intracellular. L-Glutamate:ammonia ligase (ADP-forming) (EC 6.3.1.2), encoded by VAB18032_11875 or VAB18032_27461 or VAB18032_27521 or MetaCyc_GI1P_1484_MONOMER or MetaCyc_GI1P_4573_MONOMER or MetaCyc_GI1P_4585_MONOMER.
- 2 H(+) + 2 reduced ferredoxin + 2-oxoglutarate + L-glutamine zwitterion <-> 2 oxidized ferredoxin + 2 L-glutamate in the intracellular. L-glutamate:ferredoxin oxidoreductase (transaminating) (EC 1.4.7.1), encoded by MetaCyc_GI1P_3323_MONOMER or MetaCyc_GI1P_4090_MONOMER or MetaCyc_GI1P_4396_MONOMER.
- pyruvate + glyoxylate <-> 4-hydroxy-2-oxoglutarate(2-) in the intracellular. 4-hydroxy-2-oxoglutarate glyoxylate-lyase (pyruvate-forming) (EC 4.1.1.3, 4.1.2.14, 4.1.3.16), encoded by VAB18032_21190 or VAB18032_24460 or MetaCyc_GI1P_3343_MONOMER.
- H2O + cis-aconitate(3-) <-> citrate in the intracellular. citrate hydro-lyase (cis-aconitate-forming) (EC 4.2.1.3, 4.2.1.4), encoded by VAB18032_25780 or MetaCyc_GI1P_4261_MONOMER.
- H2O + acetyl-CoA(4-) + oxaloacetate <-> H(+) + CoA + citrate in the intracellular. acetyl-CoA:oxaloacetate C-acetyltransferase (thioester-hydrolysing) (EC 2.3.3.1, 2.3.3.3, 4.1.3.7), encoded by VAB18032_06630 or VAB18032_15680 or VAB18032_23360 or VAB18032_20675 or MetaCyc_GI1P_3776_MONOMER or MetaCyc_GI1P_433_MONOMER or MetaCyc_GI1P_2253_MONOMER.
- CoA + acetoacetyl-CoA(4-) <-> 2 acetyl-CoA(4-) in the intracellular. Acetyl-CoA:acetyl-CoA C-acetyltransferase (EC 2.3.1.16, 2.3.1.9), encoded by VAB18032_05315 or VAB18032_07130 or VAB18032_09275 or VAB18032_29421.
- succinyl-CoA(5-) <-> (R)-methylmalonyl-CoA(5-) in the intracellular. (R)-Methylmalonyl-CoA CoA-carbonylmutase (EC 5.4.99.2), encoded by VAB18032_00570 or VAB18032_08760 or VAB18032_29406.
- (R)-methylmalonyl-CoA(5-) <-> (S)-methylmalonyl-CoA(5-) in the intracellular. Methylmalonyl-CoA epimerase (EC 5.1.99.1), encoded by VAB18032_29426.
- H(+) + (S)-methylmalonyl-CoA(5-) + ADP + phosphate <-> ATP + bicarbonate + propionyl-CoA(4-) in the intracellular. Propanoyl-CoA:carbon-dioxide ligase (ADP-forming) (EC 6.4.1.3), encoded by VAB18032_02970 or VAB18032_08940.
- (2S)-ethylmalonyl-CoA <-> (S)-ethylmalonyl-CoA in the intracellular. (2S)-ethylmalonyl-CoA epimerase (EC 5.1.99.1), encoded by VAB18032_29426.
- H2O + crotonoyl-CoA(4-) <-> (R)-3-hydroxybutanoyl-CoA(4-) in the intracellular. (3R)-3-Hydroxybutanoyl-CoA hydro-lyase (EC 1.1.1.36, 4.2.1.55), no gene assigned.

Genes: VAB18032_25780, MetaCyc_GI1P_4261_MONOMER, VAB18032_06630, VAB18032_15680, VAB18032_23360, VAB18032_20675, MetaCyc_GI1P_3776_MONOMER, MetaCyc_GI1P_433_MONOMER, MetaCyc_GI1P_2253_MONOMER, VAB18032_00480, VAB18032_05315, VAB18032_07130, VAB18032_09275, VAB18032_29421, VAB18032_11875, VAB18032_27461, VAB18032_27521, MetaCyc_GI1P_1484_MONOMER, MetaCyc_GI1P_4573_MONOMER, MetaCyc_GI1P_4585_MONOMER, VAB18032_27286, MetaCyc_GI1P_4538_MONOMER, VAB18032_23730, VAB18032_29626, VAB18032_27376, MetaCyc_GI1P_2876_MONOMER, MetaCyc_GI1P_3541_MONOMER, MetaCyc_GI1P_4479_MONOMER, MetaCyc_GI1P_5013_MONOMER, MetaCyc_GI1P_3850_MONOMER, VAB18032_00570, VAB18032_08760, VAB18032_29406, VAB18032_29426, VAB18032_02970, VAB18032_08940, VAB18032_19185, MetaCyc_GI1P_2944_MONOMER, VAB18032_21190, VAB18032_24460, MetaCyc_GI1P_3343_MONOMER, VAB18032_19180, VAB18032_02230, VAB18032_05850, VAB18032_24785, VAB18032_23000, VAB18032_20900, VAB18032_20905, VAB18032_20910, MetaCyc_GI1P_3285_MONOMER, MetaCyc_GI1P_3286_MONOMER, MetaCyc_GI1P_3287_MONOMER, VAB18032_06560, VAB18032_20815, MetaCyc_GI1P_3259_MONOMER, VAB18032_19285, MetaCyc_GI1P_2849_MONOMER, MetaCyc_GI1P_2964_MONOMER, MetaCyc_GI1P_3962_MONOMER, MetaCyc_GI1P_5845_MONOMER, VAB18032_09225, MetaCyc_GI1P_5642_MONOMER, MetaCyc_GI1P_3323_MONOMER, MetaCyc_GI1P_4090_MONOMER, MetaCyc_GI1P_4396_MONOMER, MetaCyc_GI1P_5217_MONOMER

Subsystem: Glyoxylate and dicarboxylate metabolism